Biosynthesis of secondary metabolites - Rhodococcus coprophilus (part 1 of 3)
KEGG pathway rcr01110
Organism: Rhodococcus coprophilus (Prokaryotes > Bacteria > Actinomycetota > Rhodococcus)
Derived from the reference map by orthology, which does not show that the pathway is active here.
Class: Pathway map

## Valine/isoleucine biosynthesis, pyruvate => valine / 2-oxobutanoate => isoleucine (module M00019, complete in this genome)
1) Pyruvate <=> (S)-2-Acetolactate. (S)-2-Acetolactate + CO2 <=> 2 Pyruvate (R00226, EC 2.2.1.6). Catalysed by acetolactate synthase I/II/III large subunit: xsc_1 (NCTC10994_00952), ilvB1 (NCTC10994_04080); acetolactate synthase I/III small subunit: ilvN (NCTC10994_04081).
2) (S)-2-Acetolactate <=> 3-Hydroxy-3-methyl-2-oxobutanoic acid (R05071, EC 1.1.1.86). Catalysed by ketol-acid reductoisomerase: ilvC (NCTC10994_04082).
3) 3-Hydroxy-3-methyl-2-oxobutanoic acid <=> (R)-2,3-Dihydroxy-3-methylbutanoate. (R)-2,3-Dihydroxy-3-methylbutanoate + NADP+ <=> 3-Hydroxy-3-methyl-2-oxobutanoic acid + NADPH + H+ (R04440, EC 1.1.1.86). Catalysed by ketol-acid reductoisomerase: ilvC.
* Alternative to steps 2-3: (S)-2-Acetolactate => (R)-2,3-Dihydroxy-3-methylbutanoate. (R)-2,3-Dihydroxy-3-methylbutanoate + NADP+ <=> (S)-2-Acetolactate + NADPH + H+ (R04439, EC 1.1.1.86). Catalysed by ketol-acid reductoisomerase: ilvC.
4) (R)-2,3-Dihydroxy-3-methylbutanoate <=> 3-Methyl-2-oxobutanoic acid. (R)-2,3-Dihydroxy-3-methylbutanoate <=> 3-Methyl-2-oxobutanoic acid + H2O (R04441, EC 4.2.1.9). Catalysed by dihydroxy-acid dehydratase: ilvD_1 (NCTC10994_02959), ilvD_2 (NCTC10994_04078).
5) 3-Methyl-2-oxobutanoic acid <=> L-Valine. L-Valine + 2-Oxoglutarate <=> 3-Methyl-2-oxobutanoic acid + L-Glutamate (R01214, EC 2.6.1.42). Catalysed by branched-chain amino acid aminotransferase: ilvE (NCTC10994_00334), ilvE1 (NCTC10994_04252).
6) New starting compound: 2-Oxobutanoate <=> (S)-2-Aceto-2-hydroxybutanoate. Pyruvate + 2-Oxobutanoate <=> (S)-2-Aceto-2-hydroxybutanoate + CO2 (R08648, EC 2.2.1.6). Catalysed by acetolactate synthase I/II/III large subunit: xsc_1, ilvB1; acetolactate synthase I/III small subunit: ilvN.
7) (S)-2-Aceto-2-hydroxybutanoate <=> (R)-3-Hydroxy-3-methyl-2-oxopentanoate (R05069, EC 1.1.1.86). Catalysed by ketol-acid reductoisomerase: ilvC.
8) (R)-3-Hydroxy-3-methyl-2-oxopentanoate <=> (R)-2,3-Dihydroxy-3-methylpentanoate. (R)-2,3-Dihydroxy-3-methylpentanoate + NADP+ <=> (R)-3-Hydroxy-3-methyl-2-oxopentanoate + NADPH + H+ (R05068, EC 1.1.1.86). Catalysed by ketol-acid reductoisomerase: ilvC.
9) (R)-2,3-Dihydroxy-3-methylpentanoate <=> (S)-3-Methyl-2-oxopentanoic acid. (R)-2,3-Dihydroxy-3-methylpentanoate <=> (S)-3-Methyl-2-oxopentanoic acid + H2O (R05070, EC 4.2.1.9). Catalysed by dihydroxy-acid dehydratase: ilvD_1, ilvD_2.
10) (S)-3-Methyl-2-oxopentanoic acid <=> L-Isoleucine. L-Isoleucine + 2-Oxoglutarate <=> (S)-3-Methyl-2-oxopentanoic acid + L-Glutamate (R02199, EC 2.6.1.42). Catalysed by branched-chain amino acid aminotransferase: ilvE, ilvE1.

## Histidine biosynthesis, PRPP => histidine (module M00026, complete in this genome)
1) 5-Phospho-alpha-D-ribose 1-diphosphate <=> 1-(5-Phospho-D-ribosyl)-ATP. 1-(5-Phospho-D-ribosyl)-ATP + Diphosphate <=> ATP + 5-Phospho-alpha-D-ribose 1-diphosphate (R01071, EC 2.4.2.17). Catalysed by ATP phosphoribosyltransferase: hisG (NCTC10994_00444).
2) 1-(5-Phospho-D-ribosyl)-ATP <=> Phosphoribosyl-AMP. 1-(5-Phospho-D-ribosyl)-ATP + H2O <=> Phosphoribosyl-AMP + Diphosphate (R04035, EC 3.6.1.31). Catalysed by phosphoribosyl-ATP pyrophosphohydrolase: hisE (NCTC10994_00445).
3) Phosphoribosyl-AMP <=> 5-(5-Phospho-D-ribosylaminoformimino)-1-(5-phosphoribosyl)-imidazole-4-carboxamide. Phosphoribosyl-AMP + H2O <=> 5-(5-Phospho-D-ribosylaminoformimino)-1-(5-phosphoribosyl)-imidazole-4-carboxamide (R04037, EC 3.5.4.19). Catalysed by phosphoribosyl-AMP cyclohydrolase: hisI (NCTC10994_00167).
4) 5-(5-Phospho-D-ribosylaminoformimino)-1-(5-phosphoribosyl)-imidazole-4-carboxamide <=> N-(5'-Phospho-D-1'-ribulosylformimino)-5-amino-1-(5''-phospho-D-ribosyl)-4-imidazolecarboxamide (R04640, EC 5.3.1.16). Catalysed by phosphoribosyl isomerase A: hisA (NCTC10994_00164).
5) N-(5'-Phospho-D-1'-ribulosylformimino)-5-amino-1-(5''-phospho-D-ribosyl)-4-imidazolecarboxamide <=> D-erythro-1-(Imidazol-4-yl)glycerol 3-phosphate. N-(5'-Phospho-D-1'-ribulosylformimino)-5-amino-1-(5''-phospho-D-ribosyl)-4-imidazolecarboxamide + L-Glutamine <=> D-erythro-1-(Imidazol-4-yl)glycerol 3-phosphate + 1-(5'-Phosphoribosyl)-5-amino-4-imidazolecarboxamide + L-Glutamate (R04558, EC 4.3.2.10). Catalysed by imidazole glycerol-phosphate synthase subunit HisF: hisF (NCTC10994_00166); imidazole glycerol-phosphate synthase subunit HisH: hisH (NCTC10994_00152).
6) D-erythro-1-(Imidazol-4-yl)glycerol 3-phosphate <=> 3-(Imidazol-4-yl)-2-oxopropyl phosphate. D-erythro-1-(Imidazol-4-yl)glycerol 3-phosphate <=> 3-(Imidazol-4-yl)-2-oxopropyl phosphate + H2O (R03457, EC 4.2.1.19). Catalysed by imidazoleglycerol-phosphate dehydratase: hisB (NCTC10994_00149).
7) 3-(Imidazol-4-yl)-2-oxopropyl phosphate <=> L-Histidinol phosphate. L-Histidinol phosphate + 2-Oxoglutarate <=> 3-(Imidazol-4-yl)-2-oxopropyl phosphate + L-Glutamate (R03243, EC 2.6.1.9). Catalysed by histidinol-phosphate aminotransferase: hisC (NCTC10994_00148), pat (NCTC10994_02430).
8) L-Histidinol phosphate <=> L-Histidinol. L-Histidinol phosphate + H2O <=> L-Histidinol + Orthophosphate (R03013, EC 3.1.3.15). Catalysed by histidinol-phosphatase: hisN (NCTC10994_03993).
9) L-Histidinol <=> L-Histidinal. L-Histidinol + NAD+ <=> L-Histidinal + NADH + H+ (R03012, EC 1.1.1.23). Catalysed by histidinol dehydrogenase: hisD (NCTC10994_00147).
10) L-Histidinal <=> L-Histidine. L-Histidinal + H2O + NAD+ <=> L-Histidine + NADH + H+ (R01163, EC 1.1.1.23). Catalysed by histidinol dehydrogenase: hisD.

## C5 isoprenoid biosynthesis, non-mevalonate pathway (module M00096, complete in this genome)
1) D-Glyceraldehyde 3-phosphate + Pyruvate <=> 1-Deoxy-D-xylulose 5-phosphate. Pyruvate + D-Glyceraldehyde 3-phosphate <=> 1-Deoxy-D-xylulose 5-phosphate + CO2 (R05636, EC 2.2.1.7). Catalysed by 1-deoxy-D-xylulose-5-phosphate synthase: dxs (NCTC10994_00780).
2) 1-Deoxy-D-xylulose 5-phosphate <=> 2-C-Methyl-D-erythritol 4-phosphate. 2-C-Methyl-D-erythritol 4-phosphate + NADP+ <=> 1-Deoxy-D-xylulose 5-phosphate + NADPH + H+ (R05688, EC 1.1.1.267). Catalysed by 1-deoxy-D-xylulose-5-phosphate reductoisomerase: dxr (NCTC10994_00923).
3) 2-C-Methyl-D-erythritol 4-phosphate <=> 4-(Cytidine 5'-diphospho)-2-C-methyl-D-erythritol. 2-C-Methyl-D-erythritol 4-phosphate + CTP <=> 4-(Cytidine 5'-diphospho)-2-C-methyl-D-erythritol + Diphosphate (R05633, EC 2.7.7.60). Catalysed by 2-C-methyl-D-erythritol 4-phosphate cytidylyltransferase: ispD (NCTC10994_02178).
4) 4-(Cytidine 5'-diphospho)-2-C-methyl-D-erythritol <=> 2-Phospho-4-(cytidine 5'-diphospho)-2-C-methyl-D-erythritol. 4-(Cytidine 5'-diphospho)-2-C-methyl-D-erythritol + ATP <=> 2-Phospho-4-(cytidine 5'-diphospho)-2-C-methyl-D-erythritol + ADP (R05634, EC 2.7.1.148). Catalysed by 4-diphosphocytidyl-2-C-methyl-D-erythritol kinase: ispE (NCTC10994_01642).
5) 2-Phospho-4-(cytidine 5'-diphospho)-2-C-methyl-D-erythritol <=> 2-C-Methyl-D-erythritol 2,4-cyclodiphosphate. 2-Phospho-4-(cytidine 5'-diphospho)-2-C-methyl-D-erythritol <=> 2-C-Methyl-D-erythritol 2,4-cyclodiphosphate + CMP (R05637, EC 4.6.1.12). Catalysed by 2-C-methyl-D-erythritol 2,4-cyclodiphosphate synthase: ispF (NCTC10994_02177).
6) 2-C-Methyl-D-erythritol 2,4-cyclodiphosphate <=> 1-Hydroxy-2-methyl-2-butenyl 4-diphosphate. 2-C-Methyl-D-erythritol 2,4-cyclodiphosphate + 2 Reduced ferredoxin <=> 1-Hydroxy-2-methyl-2-butenyl 4-diphosphate + H2O + 2 Oxidized ferredoxin (R08689, EC 1.17.7.1). Catalysed by (E)-4-hydroxy-3-methylbut-2-enyl-diphosphate synthase: ispG (NCTC10994_00921). Alternatively: 1-Hydroxy-2-methyl-2-butenyl 4-diphosphate + H2O + Oxidized flavodoxin <=> 2-C-Methyl-D-erythritol 2,4-cyclodiphosphate + Reduced flavodoxin (R10859, EC 1.17.7.3). Catalysed by (E)-4-hydroxy-3-methylbut-2-enyl-diphosphate synthase: ispG.
7) 1-Hydroxy-2-methyl-2-butenyl 4-diphosphate <=> Isopentenyl diphosphate. 1-Hydroxy-2-methyl-2-butenyl 4-diphosphate + 2 Reduced ferredoxin + 2 H+ <=> Isopentenyl diphosphate + 2 Oxidized ferredoxin + H2O (R05884, EC 1.17.7.4). Catalysed by 4-hydroxy-3-methylbut-2-en-1-yl diphosphate reductase: lytB (NCTC10994_01554).
8) Isopentenyl diphosphate <=> Dimethylallyl diphosphate (R01123, EC 5.3.3.2). Catalysed by isopentenyl-diphosphate Delta-isomerase: idi (NCTC10994_02755).

## Siroheme biosynthesis, glutamyl-tRNA => siroheme (module M00846, complete in this genome)
1) L-Glutamyl-tRNA(Glu) <=> (S)-4-Amino-5-oxopentanoate. L-Glutamyl-tRNA(Glu) + NADPH + H+ <=> (S)-4-Amino-5-oxopentanoate + tRNA(Glu) + NADP+ (R04109, EC 1.2.1.70). Catalysed by glutamyl-tRNA reductase: hemA (NCTC10994_03574).
2) (S)-4-Amino-5-oxopentanoate <=> 5-Aminolevulinate. 5-Aminolevulinate <=> (S)-4-Amino-5-oxopentanoate (R02272, EC 5.4.3.8). Catalysed by glutamate-1-semialdehyde 2,1-aminomutase: hemL (NCTC10994_03583).
3) 5-Aminolevulinate <=> Porphobilinogen. 2 5-Aminolevulinate <=> Porphobilinogen + 2 H2O (R00036, EC 4.2.1.24). Catalysed by porphobilinogen synthase: hemB (NCTC10994_03577).
4) Porphobilinogen <=> Hydroxymethylbilane. 4 Porphobilinogen + H2O <=> Hydroxymethylbilane + 4 Ammonia (R00084, EC 2.5.1.61). Catalysed by hydroxymethylbilane synthase: hemC (NCTC10994_03575).
5) Hydroxymethylbilane <=> Uroporphyrinogen III. Hydroxymethylbilane <=> Uroporphyrinogen III + H2O (R03165, EC 4.2.1.75). Catalysed by uroporphyrinogen-III synthase: NCTC10994_03959; uroporphyrinogen III methyltransferase / synthase: hemD (NCTC10994_03576).
6) Uroporphyrinogen III <=> Precorrin 2. 2 S-Adenosyl-L-methionine + Uroporphyrinogen III <=> 2 S-Adenosyl-L-homocysteine + Precorrin 2 (R03194, EC 2.1.1.107). Catalysed by uroporphyrin-III C-methyltransferase / precorrin-2 dehydrogenase / sirohydrochlorin ferrochelatase: cysG (NCTC10994_00909); uroporphyrinogen III methyltransferase / synthase: hemD.
7) Precorrin 2 <=> Sirohydrochlorin. Precorrin 2 + NAD+ <=> Sirohydrochlorin + NADH + H+ (R03947, EC 1.3.1.76). Catalysed by uroporphyrin-III C-methyltransferase / precorrin-2 dehydrogenase / sirohydrochlorin ferrochelatase: cysG.
8) Sirohydrochlorin <=> Siroheme. Siroheme + 2 H+ <=> Fe2+ + Sirohydrochlorin (R02864, EC 4.99.1.4). Catalysed by uroporphyrin-III C-methyltransferase / precorrin-2 dehydrogenase / sirohydrochlorin ferrochelatase: cysG.

## Shikimate pathway, phosphoenolpyruvate + erythrose-4P => chorismate (module M00022, complete in this genome)
1) Phosphoenolpyruvate + D-Erythrose 4-phosphate <=> 2-Dehydro-3-deoxy-D-arabino-heptonate 7-phosphate. Phosphoenolpyruvate + D-Erythrose 4-phosphate + H2O <=> 2-Dehydro-3-deoxy-D-arabino-heptonate 7-phosphate + Orthophosphate (R01826, EC 2.5.1.54). Catalysed by 3-deoxy-7-phosphoheptulonate synthase: aroG_1 (NCTC10994_00027), aroG_2 (NCTC10994_01839).
2) 2-Dehydro-3-deoxy-D-arabino-heptonate 7-phosphate <=> 3-Dehydroquinate. 2-Dehydro-3-deoxy-D-arabino-heptonate 7-phosphate <=> 3-Dehydroquinate + Orthophosphate (R03083, EC 4.2.3.4). Catalysed by 3-dehydroquinate synthase: aroB (NCTC10994_00667).
3) 3-Dehydroquinate <=> 3-Dehydroshikimate. 3-Dehydroquinate <=> 3-Dehydroshikimate + H2O (R03084, EC 4.2.1.10). Catalysed by 3-dehydroquinate dehydratase I: aroD (NCTC10994_03172).
4) 3-Dehydroshikimate <=> Shikimate. Shikimate + NADP+ <=> 3-Dehydroshikimate + NADPH + H+ (R02413, EC 1.1.1.25). Catalysed by shikimate dehydrogenase: aroE_2 (NCTC10994_01209).
5) Shikimate <=> Shikimate 3-phosphate. ATP + Shikimate <=> ADP + Shikimate 3-phosphate (R02412, EC 2.7.1.71). Catalysed by shikimate kinase: aroK (NCTC10994_00668).
6) Shikimate 3-phosphate <=> 5-O-(1-Carboxyvinyl)-3-phosphoshikimate. Phosphoenolpyruvate + Shikimate 3-phosphate <=> Orthophosphate + 5-O-(1-Carboxyvinyl)-3-phosphoshikimate (R03460, EC 2.5.1.19). Catalysed by 3-phosphoshikimate 1-carboxyvinyltransferase: aroA (NCTC10994_03935).
7) 5-O-(1-Carboxyvinyl)-3-phosphoshikimate <=> Chorismate. 5-O-(1-Carboxyvinyl)-3-phosphoshikimate <=> Chorismate + Orthophosphate (R01714, EC 4.2.3.5). Catalysed by chorismate synthase: aroF (NCTC10994_00669).

## Threonine biosynthesis, aspartate => homoserine => threonine (module M00018, complete in this genome)
1) L-Aspartate <=> 4-Phospho-L-aspartate. ATP + L-Aspartate <=> ADP + 4-Phospho-L-aspartate (R00480, EC 2.7.2.4). Catalysed by aspartate kinase: lysC (NCTC10994_02293).
2) 4-Phospho-L-aspartate <=> L-Aspartate 4-semialdehyde. L-Aspartate 4-semialdehyde + Orthophosphate + NADP+ <=> 4-Phospho-L-aspartate + NADPH + H+ (R02291, EC 1.2.1.11). Catalysed by aspartate-semialdehyde dehydrogenase: asd (NCTC10994_02292).
3) L-Aspartate 4-semialdehyde <=> L-Homoserine. L-Homoserine + NAD+ <=> L-Aspartate 4-semialdehyde + NADH + H+ (R01773, EC 1.1.1.3). Catalysed by homoserine dehydrogenase: thrA (NCTC10994_01182). Alternatively: L-Homoserine + NADP+ <=> L-Aspartate 4-semialdehyde + NADPH + H+ (R01775, EC 1.1.1.3). Catalysed by homoserine dehydrogenase: thrA.
4) L-Homoserine <=> O-Phospho-L-homoserine. ATP + L-Homoserine <=> ADP + O-Phospho-L-homoserine (R01771, EC 2.7.1.39). Catalysed by homoserine kinase: thrB (NCTC10994_01180).
5) O-Phospho-L-homoserine <=> L-Threonine. O-Phospho-L-homoserine + H2O <=> L-Threonine + Orthophosphate (R01466, EC 4.2.3.1). Catalysed by threonine synthase: thrC (NCTC10994_01181).

## Lycopene biosynthesis, geranylgeranyl-PP => lycopene (module M00097, complete in this genome)
1) Geranylgeranyl diphosphate <=> Prephytoene diphosphate. 2 Geranylgeranyl diphosphate <=> Diphosphate + Prephytoene diphosphate (R02065, EC 2.5.1.32). Catalysed by 15-cis-phytoene synthase: crtM (NCTC10994_02754).
2) Prephytoene diphosphate <=> 15-cis-Phytoene. Prephytoene diphosphate <=> Diphosphate + 15-cis-Phytoene (R04218, EC 2.5.1.32). Catalysed by 15-cis-phytoene synthase: crtM.
3) 15-cis-Phytoene <=> 15,9'-dicis-Phytofluene. Reaction R09653. No gene is listed for this step.
4) 15,9'-dicis-Phytofluene <=> 9,15,9'-tricis-zeta-Carotene. Reaction R09654. No gene is listed for this step.
5) 9,15,9'-tricis-zeta-Carotene <=> 9,9'-dicis-zeta-Carotene. Reaction R09655. No gene is listed for this step.
6) 9,9'-dicis-zeta-Carotene <=> 7,9,9'-tricis-Neurosporene. Reaction R09656. No gene is listed for this step.
7) 7,9,9'-tricis-Neurosporene <=> 7,9,7',9'-tetracis-Lycopene. Reaction R09658. No gene is listed for this step.
8) 7,9,7',9'-tetracis-Lycopene <=> Lycopene. Reaction R07512. No gene is listed for this step.
9) From the product of step 2: 15-cis-Phytoene <=> all-trans-Phytofluene. 15-cis-Phytoene + Acceptor <=> all-trans-Phytofluene + Reduced acceptor (R09692, EC 1.3.99.28, 1.3.99.29, 1.3.99.31). Catalysed by phytoene desaturase: crtN_1 (NCTC10994_00031), crtN_2 (NCTC10994_02753).
10) all-trans-Phytofluene <=> all-trans-zeta-Carotene. all-trans-Phytofluene + Acceptor <=> all-trans-zeta-Carotene + Reduced acceptor (R04787, EC 1.3.99.28, 1.3.99.29, 1.3.99.31). Catalysed by phytoene desaturase: crtN_1, crtN_2.
11) all-trans-zeta-Carotene <=> all-trans-Neurosporene. all-trans-zeta-Carotene + Reduced acceptor + Oxygen <=> all-trans-Neurosporene + 2 H2O + Acceptor (R04798, EC 1.3.99.26, 1.3.99.28, 1.3.99.31). Catalysed by phytoene desaturase: crtN_1, crtN_2.
12) all-trans-Neurosporene <=> Lycopene. all-trans-Neurosporene + Reduced acceptor + Oxygen <=> Lycopene + Acceptor + 2 H2O (R04800, EC 1.3.99.26, 1.3.99.31). Catalysed by phytoene desaturase: crtN_1, crtN_2.

## Leucine biosynthesis, 2-oxoisovalerate => 2-oxoisocaproate (module M00432, complete in this genome)
1) 3-Methyl-2-oxobutanoic acid + Acetyl-CoA <=> alpha-Isopropylmalate. alpha-Isopropylmalate + CoA <=> Acetyl-CoA + 3-Methyl-2-oxobutanoic acid + H2O (R01213, EC 2.3.3.13). Catalysed by 2-isopropylmalate synthase: leuA (NCTC10994_02295).
2) alpha-Isopropylmalate <=> (2R,3S)-3-Isopropylmalate. alpha-Isopropylmalate <=> 2-Isopropylmaleate + H2O (R03968, EC 4.2.1.33). Catalysed by 3-isopropylmalate/(R)-2-methylmalate dehydratase large subunit: leuC (NCTC10994_04095); 3-isopropylmalate/(R)-2-methylmalate dehydratase small subunit: leuD (NCTC10994_04096). Then: (2R,3S)-3-Isopropylmalate <=> 2-Isopropylmaleate + H2O (R04001, EC 4.2.1.33). Catalysed by 3-isopropylmalate/(R)-2-methylmalate dehydratase large subunit: leuC; 3-isopropylmalate/(R)-2-methylmalate dehydratase small subunit: leuD.
3) (2R,3S)-3-Isopropylmalate => 4-Methyl-2-oxopentanoate. (2R,3S)-3-Isopropylmalate + NAD+ <=> (2S)-2-Isopropyl-3-oxosuccinate + NADH + H+ (R04426, EC 1.1.1.85). Catalysed by 3-isopropylmalate dehydrogenase: leuB3 (NCTC10994_04085). Then: 4-Methyl-2-oxopentanoate + CO2 <=> (2S)-2-Isopropyl-3-oxosuccinate (R01652). Non-enzymatic.

## dTDP-L-Rha biosynthesis, Glc-1P => dTDP-L-Rha (module M00793, complete in this genome)
1) D-Glucose 1-phosphate <=> dTDP-glucose. dTTP + D-Glucose 1-phosphate <=> Diphosphate + dTDP-glucose (R02328, EC 2.7.7.24). Catalysed by glucose-1-phosphate thymidylyltransferase: rmlA (NCTC10994_02447).
2) dTDP-glucose <=> dTDP-4-oxo-6-deoxy-D-glucose. dTDP-glucose <=> dTDP-4-oxo-6-deoxy-D-glucose + H2O (R06513, EC 4.2.1.46). Catalysed by dTDP-glucose 4,6-dehydratase: rmlB (NCTC10994_02446).
3) dTDP-4-oxo-6-deoxy-D-glucose <=> dTDP-4-dehydro-beta-L-rhamnose (R06514, EC 5.1.3.13). Catalysed by dTDP-4-dehydrorhamnose 3,5-epimerase: rmlC (NCTC10994_02448), rfbC (NCTC10994_02482).
4) dTDP-4-dehydro-beta-L-rhamnose <=> dTDP-L-rhamnose. dTDP-L-rhamnose + NADP+ <=> dTDP-4-dehydro-beta-L-rhamnose + NADPH + H+ (R02777, EC 1.1.1.133). Catalysed by dTDP-4-dehydrorhamnose reductase: rmlD (NCTC10994_03900).

## C10-C20 isoprenoid biosynthesis, bacteria (module M00364, complete in this genome)
1) Dimethylallyl diphosphate + Isopentenyl diphosphate <=> Geranyl diphosphate. Dimethylallyl diphosphate + Isopentenyl diphosphate <=> Diphosphate + Geranyl diphosphate (R01658, EC 2.5.1.1). Catalysed by geranylgeranyl diphosphate synthase, type I: crtE (NCTC10994_00032).
2) Geranyl diphosphate + Isopentenyl diphosphate <=> trans,trans-Farnesyl diphosphate. Geranyl diphosphate + Isopentenyl diphosphate <=> Diphosphate + trans,trans-Farnesyl diphosphate (R02003, EC 2.5.1.10). Catalysed by geranylgeranyl diphosphate synthase, type I: crtE.
3) trans,trans-Farnesyl diphosphate + Isopentenyl diphosphate <=> Geranylgeranyl diphosphate. trans,trans-Farnesyl diphosphate + Isopentenyl diphosphate <=> Diphosphate + Geranylgeranyl diphosphate (R02061, EC 2.5.1.29). Catalysed by geranylgeranyl diphosphate synthase, type I: crtE.

## Cysteine biosynthesis, serine => cysteine (module M00021, complete in this genome)
1) L-Serine <=> O-Acetyl-L-serine. L-Serine + Acetyl-CoA <=> O-Acetyl-L-serine + CoA (R00586, EC 2.3.1.30). Catalysed by serine O-acetyltransferase: cysE (NCTC10994_03133).
2) O-Acetyl-L-serine + Hydrogen sulfide <=> L-Cysteine. O-Acetyl-L-serine + Hydrogen sulfide <=> L-Cysteine + Acetate (R00897, EC 2.5.1.47). Catalysed by cysteine synthase: cysK1 (NCTC10994_03132), cysK (NCTC10994_03593).

## Heme biosynthesis, plants and bacteria, glutamate => heme (module M00121, partly present)
1) L-Glutamate <=> L-Glutamyl-tRNA(Glu). tRNA(Glu) + L-Glutamate + ATP <=> L-Glutamyl-tRNA(Glu) + Diphosphate + AMP (R05578, EC 6.1.1.17). Catalysed by glutamyl-tRNA synthetase: gltX_1 (NCTC10994_02378), gltX_2 (NCTC10994_04088).
2) L-Glutamyl-tRNA(Glu) <=> (S)-4-Amino-5-oxopentanoate. Reaction R04109 (hemA), as in step 1 of module M00846.
3) (S)-4-Amino-5-oxopentanoate <=> 5-Aminolevulinate. Reaction R02272 (hemL), as in step 2 of module M00846.
4) 5-Aminolevulinate <=> Porphobilinogen. Reaction R00036 (hemB), as in step 3 of module M00846.
5) Porphobilinogen <=> Hydroxymethylbilane. Reaction R00084 (hemC), as in step 4 of module M00846.
6) Hydroxymethylbilane <=> Uroporphyrinogen III. Reaction R03165 (NCTC10994_03959, hemD), as in step 5 of module M00846.
7) Uroporphyrinogen III <=> Coproporphyrinogen III. Uroporphyrinogen III <=> Coproporphyrinogen III + 4 CO2 (R03197, EC 4.1.1.37). Catalysed by uroporphyrinogen decarboxylase: hemE (NCTC10994_00773).
8) Coproporphyrinogen III <=> Protoporphyrinogen IX. Reaction R03220 or R06895. No gene is listed for this step.
9) Protoporphyrinogen IX <=> Protoporphyrin. Protoporphyrinogen IX + 3 Oxygen <=> Protoporphyrin + 3 Hydrogen peroxide (R03222, EC 1.3.3.4). Catalysed by protoporphyrinogen/coproporphyrinogen III oxidase: hemY (NCTC10994_00772). Alternatively: Protoporphyrinogen IX + 3 Quinone <=> Protoporphyrin + 3 Hydroquinone (R09489, EC 1.3.5.3). Catalysed by menaquinone-dependent protoporphyrinogen oxidase: hemG (NCTC10994_01500), NCTC10994_01867.
10) Protoporphyrin <=> Heme. Protoporphyrin + Fe2+ <=> Heme + 2 H+ (R00310, EC 4.98.1.1). Catalysed by protoporphyrin/coproporphyrin ferrochelatase: hemH (NCTC10994_00568).

## Riboflavin biosynthesis, plants and bacteria, GTP => riboflavin/FMN/FAD (module M00125, partly present)
1) GTP <=> 2,5-Diamino-6-(5-phospho-D-ribosylamino)pyrimidin-4(3H)-one. GTP + 4 H2O <=> Formate + 2,5-Diamino-6-(5-phospho-D-ribosylamino)pyrimidin-4(3H)-one + 2 Orthophosphate (R00425, EC 3.5.4.25). Catalysed by 3,4-dihydroxy 2-butanone 4-phosphate synthase / GTP cyclohydrolase II: ribBA (NCTC10994_00621).
2) 2,5-Diamino-6-(5-phospho-D-ribosylamino)pyrimidin-4(3H)-one <=> 5-Amino-6-(5'-phosphoribosylamino)uracil. 2,5-Diamino-6-(5-phospho-D-ribosylamino)pyrimidin-4(3H)-one + H2O <=> 5-Amino-6-(5'-phosphoribosylamino)uracil + Ammonia (R03459, EC 3.5.4.26). Catalysed by diaminohydroxyphosphoribosylaminopyrimidine deaminase / 5-amino-6-(5-phosphoribosylamino)uracil reductase: ribG (NCTC10994_00623).
3) 5-Amino-6-(5'-phosphoribosylamino)uracil <=> 5-Amino-6-(5'-phospho-D-ribitylamino)uracil. 5-Amino-6-(5'-phospho-D-ribitylamino)uracil + NADP+ <=> 5-Amino-6-(5'-phosphoribosylamino)uracil + NADPH + H+ (R03458, EC 1.1.1.193). Catalysed by diaminohydroxyphosphoribosylaminopyrimidine deaminase / 5-amino-6-(5-phosphoribosylamino)uracil reductase: ribG.
4) 5-Amino-6-(5'-phospho-D-ribitylamino)uracil <=> 5-Amino-6-(1-D-ribitylamino)uracil. Reaction R07280. No gene is listed for this step.
5) New starting compound: D-Ribulose 5-phosphate <=> L-3,4-Dihydroxybutan-2-one 4-phosphate. D-Ribulose 5-phosphate <=> L-3,4-Dihydroxybutan-2-one 4-phosphate + Formate (R07281, EC 4.1.99.12). Catalysed by 3,4-dihydroxy 2-butanone 4-phosphate synthase / GTP cyclohydrolase II: ribBA.
6) 5-Amino-6-(1-D-ribitylamino)uracil + L-3,4-Dihydroxybutan-2-one 4-phosphate <=> 6,7-Dimethyl-8-(D-ribityl)lumazine. 5-Amino-6-(1-D-ribitylamino)uracil + L-3,4-Dihydroxybutan-2-one 4-phosphate <=> 6,7-Dimethyl-8-(D-ribityl)lumazine + 2 H2O + Orthophosphate (R04457, EC 2.5.1.78). Catalysed by 6,7-dimethyl-8-ribityllumazine synthase: ribH2 (NCTC10994_00459), ribH (NCTC10994_00620).
7) 6,7-Dimethyl-8-(D-ribityl)lumazine <=> Riboflavin. 2 6,7-Dimethyl-8-(D-ribityl)lumazine <=> Riboflavin + 5-Amino-6-(1-D-ribitylamino)uracil (R00066, EC 2.5.1.9). Catalysed by riboflavin synthase: ribC (NCTC10994_00622).
8) Riboflavin <=> FMN. ATP + Riboflavin <=> ADP + FMN (R00549, EC 2.7.1.26). Catalysed by riboflavin kinase / FMN adenylyltransferase: ribF (NCTC10994_00888).
9) FMN <=> FAD. ATP + FMN <=> Diphosphate + FAD (R00161, EC 2.7.7.2). Catalysed by riboflavin kinase / FMN adenylyltransferase: ribF.

## Menaquinone biosynthesis, chorismate (+ polyprenyl-PP) => menaquinol (module M00116, partly present)
1) Chorismate <=> Isochorismate (R01717, EC 5.4.4.2). Catalysed by isochorismate synthase: dhbC_1 (NCTC10994_01989), dhbC_2 (NCTC10994_03154).
2) Isochorismate <=> 2-Succinyl-5-enolpyruvyl-6-hydroxy-3-cyclohexene-1-carboxylate. Isochorismate + 2-Oxoglutarate <=> 2-Succinyl-5-enolpyruvyl-6-hydroxy-3-cyclohexene-1-carboxylate + CO2 (R08165, EC 2.2.1.9). Catalysed by 2-succinyl-5-enolpyruvyl-6-hydroxy-3-cyclohexene-1-carboxylate synthase: menD (NCTC10994_03610).
3) 2-Succinyl-5-enolpyruvyl-6-hydroxy-3-cyclohexene-1-carboxylate <=> (1R,6R)-6-Hydroxy-2-succinylcyclohexa-2,4-diene-1-carboxylate. Reaction R08166. No gene is listed for this step.
4) (1R,6R)-6-Hydroxy-2-succinylcyclohexa-2,4-diene-1-carboxylate <=> 2-Succinylbenzoate. 2-Succinylbenzoate + H2O <=> (1R,6R)-6-Hydroxy-2-succinylcyclohexa-2,4-diene-1-carboxylate (R04031, EC 4.2.1.113). Catalysed by o-succinylbenzoate synthase: menC (NCTC10994_03606).
5) 2-Succinylbenzoate <=> 2-Succinylbenzoyl-CoA. ATP + 2-Succinylbenzoate + CoA <=> AMP + Diphosphate + 2-Succinylbenzoyl-CoA (R04030, EC 6.2.1.26). Catalysed by o-succinylbenzoate---CoA ligase: menE_2 (NCTC10994_03598).
6) 2-Succinylbenzoyl-CoA <=> 1,4-Dihydroxy-2-naphthoyl-CoA. 2-Succinylbenzoyl-CoA <=> 1,4-Dihydroxy-2-naphthoyl-CoA + H2O (R07263, EC 4.1.3.36). Catalysed by naphthoate synthase: menB_3 (NCTC10994_03604).
7) 1,4-Dihydroxy-2-naphthoyl-CoA <=> 1,4-Dihydroxy-2-naphthoate. 1,4-Dihydroxy-2-naphthoyl-CoA + H2O <=> 1,4-Dihydroxy-2-naphthoate + CoA (R07262, EC 3.1.2.28). Catalysed by 1,4-dihydroxy-2-naphthoyl-CoA hydrolase: NCTC10994_00376.
8) 1,4-Dihydroxy-2-naphthoate + all-trans-Polyprenyl diphosphate <=> Demethylmenaquinol. all-trans-Polyprenyl diphosphate + 1,4-Dihydroxy-2-naphthoate <=> Demethylmenaquinol + Diphosphate + CO2 (R10757, EC 2.5.1.74). Catalysed by 1,4-dihydroxy-2-naphthoate polyprenyltransferase: menA (NCTC10994_03597).
9) Demethylmenaquinol <=> Menaquinol. Demethylmenaquinol + S-Adenosyl-L-methionine <=> Menaquinol + S-Adenosyl-L-homocysteine (R09736, EC 2.1.1.163). Catalysed by demethylmenaquinone methyltransferase / 2-methoxy-6-polyprenyl-1,4-benzoquinol methylase: ubiE_2 (NCTC10994_03612).

## Lysine biosynthesis, DAP aminotransferase pathway, aspartate => lysine (module M00527, partly present)
1) L-Aspartate <=> 4-Phospho-L-aspartate. Reaction R00480 (lysC), as in step 1 of module M00018.
2) 4-Phospho-L-aspartate <=> L-Aspartate 4-semialdehyde. Reaction R02291 (asd), as in step 2 of module M00018.
3) L-Aspartate 4-semialdehyde <=> (2S,4S)-4-Hydroxy-2,3,4,5-tetrahydrodipicolinate. L-Aspartate 4-semialdehyde + Pyruvate <=> (2S,4S)-4-Hydroxy-2,3,4,5-tetrahydrodipicolinate + H2O (R10147, EC 4.3.3.7). Catalysed by 4-hydroxy-tetrahydrodipicolinate synthase: dapA3 (NCTC10994_00872).
4) (2S,4S)-4-Hydroxy-2,3,4,5-tetrahydrodipicolinate <=> 2,3,4,5-Tetrahydrodipicolinate. 2,3,4,5-Tetrahydrodipicolinate + NAD+ + H2O <=> (2S,4S)-4-Hydroxy-2,3,4,5-tetrahydrodipicolinate + NADH + H+ (R04198, EC 1.17.1.8). Catalysed by 4-hydroxy-tetrahydrodipicolinate reductase: dapB (NCTC10994_00878). Alternatively: 2,3,4,5-Tetrahydrodipicolinate + NADP+ + H2O <=> (2S,4S)-4-Hydroxy-2,3,4,5-tetrahydrodipicolinate + NADPH + H+ (R04199, EC 1.17.1.8). Catalysed by 4-hydroxy-tetrahydrodipicolinate reductase: dapB.
5) 2,3,4,5-Tetrahydrodipicolinate <=> LL-2,6-Diaminoheptanedioate. Reaction R07613. No gene is listed for this step.
6) LL-2,6-Diaminoheptanedioate <=> meso-2,6-Diaminoheptanedioate (R02735, EC 5.1.1.7). Catalysed by diaminopimelate epimerase: dapF (NCTC10994_00841).
7) meso-2,6-Diaminoheptanedioate <=> L-Lysine. meso-2,6-Diaminoheptanedioate <=> L-Lysine + CO2 (R00451, EC 4.1.1.20). Catalysed by diaminopimelate decarboxylase: lysA (NCTC10994_01183).

## Tryptophan biosynthesis, chorismate => tryptophan (module M00023, partly present)
1) Chorismate <=> Anthranilate. Chorismate + Ammonia <=> Anthranilate + Pyruvate + H2O (R00985, EC 4.1.3.27). Catalysed by anthranilate synthase component I: trpE (NCTC10994_00178). Alternatively: Chorismate + L-Glutamine <=> Anthranilate + Pyruvate + L-Glutamate (R00986, EC 4.1.3.27). Catalysed by anthranilate synthase component I: trpE.
2) Anthranilate <=> N-(5-Phospho-D-ribosyl)anthranilate. N-(5-Phospho-D-ribosyl)anthranilate + Diphosphate <=> Anthranilate + 5-Phospho-alpha-D-ribose 1-diphosphate (R01073, EC 2.4.2.18). Catalysed by anthranilate phosphoribosyltransferase: trpD (NCTC10994_00012).
3) N-(5-Phospho-D-ribosyl)anthranilate <=> 1-(2-Carboxyphenylamino)-1-deoxy-D-ribulose 5-phosphate (R03509, EC 5.3.1.24). Catalysed by phosphoribosylanthranilate isomerase: trpF (NCTC10994_03214); phosphoribosyl isomerase A: hisA.
4) 1-(2-Carboxyphenylamino)-1-deoxy-D-ribulose 5-phosphate <=> Indoleglycerol phosphate. 1-(2-Carboxyphenylamino)-1-deoxy-D-ribulose 5-phosphate <=> Indoleglycerol phosphate + CO2 + H2O (R03508, EC 4.1.1.48). Catalysed by indole-3-glycerol phosphate synthase: trpC (NCTC10994_00180).
5) Indoleglycerol phosphate <=> L-Tryptophan. L-Serine + Indoleglycerol phosphate <=> L-Tryptophan + D-Glyceraldehyde 3-phosphate + H2O (R02722, EC 4.2.1.20). Catalysed by tryptophan synthase alpha chain: trpA (NCTC10994_00182); tryptophan synthase beta chain: trpB_1 (NCTC10994_00181); tryptophan synthase beta chain: trpB_2 (NCTC10994_01397).

## Glyoxylate cycle (module M00012, partly present)
1) Acetyl-CoA + Oxaloacetate <=> Citrate. Citrate + CoA <=> Acetyl-CoA + H2O + Oxaloacetate (R00351, EC 2.3.3.1). Catalysed by citrate synthase: gltA (NCTC10994_01796), citA (NCTC10994_01803).
2) Citrate <=> cis-Aconitate. Citrate <=> cis-Aconitate + H2O (R01325, EC 4.2.1.3). Catalysed by aconitate hydratase A / 2-methylisocitrate dehydratase: acnA (NCTC10994_00576).
3) cis-Aconitate <=> Isocitrate. Isocitrate <=> cis-Aconitate + H2O (R01900, EC 4.2.1.3). Catalysed by aconitate hydratase A / 2-methylisocitrate dehydratase: acnA.
4) Isocitrate <=> Glyoxylate. Isocitrate <=> Succinate + Glyoxylate (R00479, EC 4.1.3.1). Catalysed by isocitrate/methylisocitrate lyase: aceA (NCTC10994_03496).
5) Acetyl-CoA + Glyoxylate <=> (S)-Malate. (S)-Malate + CoA <=> Acetyl-CoA + H2O + Glyoxylate (R00472, EC 2.3.3.9). Catalysed by malate synthase: glcB (NCTC10994_00363).
6) (S)-Malate <=> Oxaloacetate. Reaction R00342. No gene is listed for this step.

## Trehalose biosynthesis, D-glucose-1P => trehalose (module M00565, partly present)
1) D-Glucose 1-phosphate <=> ADP-glucose. ATP + D-Glucose 1-phosphate <=> Diphosphate + ADP-glucose (R00948, EC 2.7.7.27). Catalysed by glucose-1-phosphate adenylyltransferase: glgC_1 (NCTC10994_01451).
2) ADP-glucose <=> Amylose. Reaction R02421. No gene is listed for this step.
3) Amylose <=> Starch (R02110, EC 2.4.1.18). Catalysed by 1,4-alpha-glucan branching enzyme: glgB (NCTC10994_01146); 1,4-alpha-glucan branching enzyme: NCTC10994_04054.
4) Starch <=> Maltodextrin. Starch + n H2O <=> (n+1) Maltodextrin (R11261, EC 3.2.1.68). Catalysed by isoamylase: glgX_1 (NCTC10994_00107), glgX_2 (NCTC10994_04044).
5) Maltodextrin <=> 1-alpha-D-[(1->4)-alpha-D-Glucosyl](n-1)-alpha-D-glucopyranoside (R01824, EC 5.4.99.15). Catalysed by (1->4)-alpha-D-glucan 1-alpha-D-glucosylmutase: treY (NCTC10994_00106).
6) 1-alpha-D-[(1->4)-alpha-D-Glucosyl](n-1)-alpha-D-glucopyranoside <=> alpha,alpha-Trehalose. 1-alpha-D-[(1->4)-alpha-D-Glucosyl](n-1)-alpha-D-glucopyranoside + H2O <=> alpha,alpha-Trehalose + Maltodextrin (R11256, EC 3.2.1.141). Catalysed by maltooligosyltrehalose trehalohydrolase: treZ (NCTC10994_00095).

## Ornithine-ammonia cycle (module M00978, partly present)
1) Ammonia <=> L-Glutamine. ATP + L-Glutamate + Ammonia <=> ADP + Orthophosphate + L-Glutamine (R00253, EC 6.3.1.2). Catalysed by glutamine synthetase: glnT (NCTC10994_01058), glnA2 (NCTC10994_04235), glnA1 (NCTC10994_04242).
2) L-Glutamine <=> Carbamoyl phosphate. 2 ATP + L-Glutamine + HCO3- + H2O <=> 2 ADP + Orthophosphate + L-Glutamate + Carbamoyl phosphate (R00575, EC 6.3.5.5). Catalysed by carbamoyl-phosphate synthase large subunit: carB_1 (NCTC10994_00652); carbamoyl-phosphate synthase small subunit: carA (NCTC10994_00653).
3) Carbamoyl phosphate <=> L-Citrulline. Carbamoyl phosphate + L-Ornithine <=> Orthophosphate + L-Citrulline (R01398, EC 2.1.3.3). Catalysed by ornithine carbamoyltransferase: argF (NCTC10994_00269).
4) L-Citrulline <=> N-(L-Arginino)succinate. ATP + L-Citrulline + L-Aspartate <=> AMP + Diphosphate + N-(L-Arginino)succinate (R01954, EC 6.3.4.5). Catalysed by argininosuccinate synthase: argG (NCTC10994_00271).
5) N-(L-Arginino)succinate <=> L-Arginine. N-(L-Arginino)succinate <=> Fumarate + L-Arginine (R01086, EC 4.3.2.1). Catalysed by argininosuccinate lyase: argH (NCTC10994_00272).
6) L-Arginine <=> CO2 + Ammonia. Reaction R13308. No gene is listed for this step.

## Pantothenate biosynthesis, valine/L-aspartate => pantothenate (module M00119, partly present)
1) L-Valine <=> 3-Methyl-2-oxobutanoic acid. Reaction R01214 (ilvE, ilvE1), as in step 5 of module M00019.
2) 3-Methyl-2-oxobutanoic acid <=> 2-Dehydropantoate. 5,10-Methylenetetrahydrofolate + 3-Methyl-2-oxobutanoic acid + H2O <=> Tetrahydrofolate + 2-Dehydropantoate (R01226, EC 2.1.2.11). Catalysed by 3-methyl-2-oxobutanoate hydroxymethyltransferase: panB (NCTC10994_04233).
